One subsystem of Path2Models BMID000000141685, a genome-scale metabolic model of Vibrio furnissii (strain DSM 14383 / NCTC 11218): 29 reactions and 88 genes.
The model assigns no subsystems; reactions are grouped by the KEGG pathway of their KEGG reaction, so a group may be only a fragment of its pathway. Arrows are two-way because the pipeline did not curate directions.

reaction | equation | compartment | EC | gene rule | PMID
Succinate:CoA ligase (ADP-forming) | ADP + phosphate + succinyl-CoA(5-) <=> CoA + succinate(2-) + ATP | intracellular | 6.2.1.4, 6.2.1.5 | vfu_A01236 or vfu_A01237 | -
Succinate:(acceptor) oxidoreductase | H(+) + succinate(2-) + FAD <=> H(+) + FADH2 + fumarate(2-) | intracellular | 1.3.5.1, 1.3.99.1 | vfu_A00608 or vfu_A00609 or vfu_A00610 or vfu_A00611 or vfu_A01230 or vfu_A01231 or vfu_A01232 or vfu_A01233 | -
(S)-malate hydro-lyase (fumarate-forming) | H2O + fumarate(2-) <=> (S)-malate | intracellular | 4.2.1.2 | vfu_A01671 or vfu_A01783 or MetaCyc_GHFS_1671_MONOMER or MetaCyc_GHFS_1778_MONOMER | -
(S)-malate:NAD+ oxidoreductase | H(+) + NADH(2-) + oxaloacetate <=> NAD(+) + (S)-malate | intracellular | 1.1.1.299, 1.1.1.37, 1.1.1.38 | vfu_A03084 or MetaCyc_GHFS_589_MONOMER or MetaCyc_GHFS_2164_MONOMER | -
succinyl-CoA:malate CoA-transferase | succinyl-CoA(5-) + (S)-malate <=> (S)-malyl-CoA + succinate(2-) | intracellular | 2.8.3.- | vfu_A01236 or vfu_A01237 | -
(3S)-3-carboxy-3-hydroxypropanoyl-CoA glyoxylate-lyase (acetyl-CoA-forming) | acetyl-CoA(4-) + glyoxylate <=> (S)-malyl-CoA | intracellular | 4.1.3.24 | - | -
(S)-3-Hydroxybutanoyl-CoA:NAD+ oxidoreductase | H(+) + NADH(2-) + acetoacetyl-CoA(4-) <=> (S)-3-hydroxybutanoyl-CoA(4-) + NAD(+) | intracellular | 1.1.1.157, 1.1.1.211, 1.1.1.35 | vfu_A00358 or vfu_A02552 | -
(S)-3-Hydroxybutanoyl-CoA hydro-lyase | H2O + crotonoyl-CoA(4-) <=> (S)-3-hydroxybutanoyl-CoA(4-) | intracellular | 4.2.1.-, 4.2.1.116, 4.2.1.17, 4.2.1.55 | vfu_A00358 or vfu_A02552 or MetaCyc_GHFS_4475_MONOMER or MetaCyc_GHFS_4482_MONOMER or MetaCyc_GHFS_4483_MONOMER | -
5-methyltetrahydrofolate:NAD+ oxidoreductase | H(+) + NADH(2-) + (6R)-5,10-methylenetetrahydrofolate <=> 5-methyltetrahydrofolate(2-) + NAD(+) | intracellular | 1.5.1.20 | vfu_A00580 or MetaCyc_GHFS_585_MONOMER | -
isocitrate hydro-lyase (cis-aconitate-forming) | H2O + cis-aconitate(3-) <=> isocitrate(3-) | intracellular | 4.2.1.3 | vfu_A00899 or vfu_A01816 | -
Isocitrate:NADP+ oxidoreductase (decarboxylating) | CO(2) + 2-oxoglutarate + NADPH <=> NADP(+) + isocitrate(3-) | intracellular | 1.1.1.42 | vfu_A01600 | -
3-oxopropanoate:NADP+ oxidoreductase (CoA-malonylating) | H(+) + malonyl-CoA(5-) + NADPH <=> CoA + 3-oxopropanoate + NADP(+) | intracellular | 1.2.1.-, 1.2.1.18, 1.2.1.75 | vfu_B01429 | -
5,10-methylenetetrahydrofolate:NADP+ oxidoreductase | (6R)-5,10-methylenetetrahydrofolate + NADP(+) <=> (6R)-5,10-methenyltetrahydrofolate + NADPH | intracellular | 1.5.1.5 | vfu_A02462 or MetaCyc_GHFS_2431_MONOMER | -
5,10-Methenyltetrahydrofolate 5-hydrolase (decyclizing) | H2O + (6R)-5,10-methenyltetrahydrofolate <=> H(+) + 10-formyltetrahydrofolate(2-) | intracellular | 3.5.4.9, 6.3.4.3 | vfu_A02462 or MetaCyc_GHFS_2431_MONOMER | -
Formate:tetrahydrofolate ligase (ADP-forming) | ATP + formate + (6S)-5,6,7,8-tetrahydrofolate <=> 10-formyltetrahydrofolate(2-) + ADP + phosphate | intracellular | 3.5.4.9, 6.3.4.3 | vfu_B00107 or vfu_A00082 or vfu_A01099 or vfu_A02130 or MetaCyc_GHFS_3228_MONOMER | -
formate:NADP+ oxidoreductase | formate + NADP(+) <=> CO(2) + NADPH | intracellular | 1.2.1.2, 1.2.1.43 | vfu_A01884 or vfu_A01885 or vfu_A01886 or vfu_A02052 or vfu_B01035 or MetaCyc_GHFS_4103_MONOMER or MetaCyc_GHFS_1875_MONOMER or MetaCyc_GHFS_1876_MONOMER or MetaCyc_GHFS_1877_MONOMER or MetaCyc_GHFS_2036_MONOMER or MetaCyc_GHFS_2674_MONOMER | -
phosphate:oxaloacetate carboxy-lyase (adding phosphate;phosphoenolpyruvate-forming) | H(+) + oxaloacetate + phosphate <=> CO(2) + H2O + phosphoenolpyruvate | intracellular | 4.1.1.31 | vfu_A00618 or vfu_A00506 | -
pyruvate:ferredoxin 2-oxidoreductase (CoA-acetylating) | H(+) + CO(2) + reduced ferredoxin + acetyl-CoA(4-) <=> CoA + oxidized ferredoxin + pyruvate | intracellular | 1.2.7.-, 1.2.7.1 | vfu_A00327 or vfu_A00880 or vfu_A00881 or vfu_A00882 or vfu_A02584 or vfu_B00911 or vfu_B01463 or vfu_B01464 or vfu_B01465 | -
2-oxoglutarate:ferredoxin oxidoreductase (decarboxylating) | 2 H(+) + CO(2) + 2 reduced ferredoxin + succinyl-CoA(5-) <=> CoA + 2 oxidized ferredoxin + 2-oxoglutarate | intracellular | 1.2.7.3 | vfu_A00882 or vfu_A01234 or vfu_A01235 or vfu_B00911 | -
ATP:pyruvate,water phosphotransferase | H2O + pyruvate + ATP <=> 2 H(+) + AMP + phosphoenolpyruvate + phosphate | intracellular | 2.7.9.2 | vfu_A01946 or vfu_B00818 or vfu_A01324 or vfu_A03026 or MetaCyc_GHFS_3903_MONOMER or MetaCyc_GHFS_1935_MONOMER | -
Pyruvate:carbon-dioxide ligase (ADP-forming) | pyruvate + ATP + bicarbonate <=> H(+) + oxaloacetate + ADP + phosphate | intracellular | 6.4.1.1 | vfu_A02971 or vfu_A02972 or vfu_A02973 or MetaCyc_GHFS_82_MONOMER | -
acetyl-CoA:oxaloacetate C-acetyltransferase [(pro-S)-carboxymethyl-forming, ADP-phosphorylating] | CoA + citrate + ATP <=> acetyl-CoA(4-) + oxaloacetate + ADP + phosphate | intracellular | 2.3.3.8, 4.1.3.6 | vfu_A01229 | -
Acetate:CoA ligase (AMP-forming) | diphosphate(3-) + AMP + acetyl-CoA(4-) <=> CoA + acetate + ATP | intracellular | 6.2.1.1 | vfu_A00066 or MetaCyc_GHFS_3746_MONOMER or MetaCyc_GHFS_79_MONOMER | -
ATP:acetate phosphotransferase | acetyl phosphate(2-) + ADP <=> acetate + ATP | intracellular | 2.7.2.1, 2.7.2.15 | vfu_A01542 or vfu_B00489 or MetaCyc_GHFS_3595_MONOMER or MetaCyc_GHFS_1547_MONOMER | -
Acetyl-CoA:acetyl-CoA C-acetyltransferase | CoA + acetoacetyl-CoA(4-) <=> 2 acetyl-CoA(4-) | intracellular | 2.3.1.16, 2.3.1.9 | vfu_B00320 or vfu_B01428 | -
acetyl-CoA:phosphate acetyltransferase | CoA + acetyl phosphate(2-) <=> acetyl-CoA(4-) + phosphate | intracellular | 2.3.1.8 | vfu_A00324 or vfu_A01541 or MetaCyc_GHFS_1546_MONOMER | -
Acetyl-CoA:carbon-dioxide ligase (ADP-forming) | H(+) + malonyl-CoA(5-) + ADP + phosphate <=> acetyl-CoA(4-) + ATP + bicarbonate | intracellular | 6.4.1.2 | vfu_A00068 or vfu_A00069 or vfu_A01085 or vfu_A02601 or vfu_B00914 | -
citrate hydro-lyase (cis-aconitate-forming) | H2O + cis-aconitate(3-) <=> citrate | intracellular | 4.2.1.3, 4.2.1.4 | vfu_A00899 or vfu_A01816 or MetaCyc_GHFS_899_MONOMER | -
3-Hydroxypropionyl-CoA hydro-lyase | H2O + acryloyl-CoA(4-) <=> 3-hydroxypropanoyl-CoA(4-) | intracellular | 4.2.1.116, 4.2.1.17 | vfu_A00358 or vfu_A02552 | -

Genes: vfu_A00066, MetaCyc_GHFS_3746_MONOMER, MetaCyc_GHFS_79_MONOMER, vfu_A01236, vfu_A01237, vfu_A01671, vfu_A01783, MetaCyc_GHFS_1671_MONOMER, MetaCyc_GHFS_1778_MONOMER, vfu_A00899, vfu_A01816, MetaCyc_GHFS_899_MONOMER, vfu_A03084, MetaCyc_GHFS_589_MONOMER, MetaCyc_GHFS_2164_MONOMER, vfu_A00358, vfu_A02552, MetaCyc_GHFS_4475_MONOMER, MetaCyc_GHFS_4482_MONOMER, MetaCyc_GHFS_4483_MONOMER, vfu_B00320, vfu_B01428, vfu_A00324, vfu_A01541, MetaCyc_GHFS_1546_MONOMER, vfu_A01542, vfu_B00489, MetaCyc_GHFS_3595_MONOMER, MetaCyc_GHFS_1547_MONOMER, vfu_A01600, vfu_A00618, vfu_A00506, vfu_A01946, vfu_B00818, vfu_A01324, vfu_A03026, MetaCyc_GHFS_3903_MONOMER, MetaCyc_GHFS_1935_MONOMER, vfu_A00068, vfu_A00069, vfu_A01085, vfu_A02601, vfu_B00914, vfu_B01429, vfu_A00608, vfu_A00609, vfu_A00610, vfu_A00611, vfu_A01230, vfu_A01231, vfu_A01232, vfu_A01233, vfu_A00580, MetaCyc_GHFS_585_MONOMER, vfu_A02462, MetaCyc_GHFS_2431_MONOMER, vfu_B00107, vfu_A00082, vfu_A01099, vfu_A02130, MetaCyc_GHFS_3228_MONOMER, vfu_A00327, vfu_A00880, vfu_A00881, vfu_A00882, vfu_A02584, vfu_B00911, vfu_B01463, vfu_B01464, vfu_B01465, vfu_A01229, vfu_A02971, vfu_A02972, vfu_A02973, MetaCyc_GHFS_82_MONOMER, vfu_A01234, vfu_A01235, vfu_A01884, vfu_A01885, vfu_A01886, vfu_A02052, vfu_B01035, MetaCyc_GHFS_4103_MONOMER, MetaCyc_GHFS_1875_MONOMER, MetaCyc_GHFS_1876_MONOMER, MetaCyc_GHFS_1877_MONOMER, MetaCyc_GHFS_2036_MONOMER, MetaCyc_GHFS_2674_MONOMER

Subsystem: Carbon fixation pathways in prokaryotes